One subsystem of M_xanthus_model_V5 (BondonMickael/M_xanthus-E_coli-Predation), a genome-scale metabolic model of an organism or community that the file does not name: 11 reactions and 7 genes.
The model file names no subsystems; reactions are grouped by the subsystem or pathway that their identifiers have in BiGG, VMH, KEGG or MetaCyc, so a group may be only a fragment of its pathway.

reaction | equation | compartment | EC | gene rule | PMID
D-ribulose 5-phosphate formate-lyase (L-3,4-dihydroxybutan-2-one 4-phosphate-forming) [c] | D-Ribulose5-phosphate => 3-4-dihydroxy-2-butanone4-phosphate + Formate | cytosol | 4.1.99.12 | MXAN_3410 | -
5-amino-6-(D-ribitylamino)uracil butanedionetransferase [c] | 4--1-D-Ribitylamino-5-aminouracil + 3-4-dihydroxy-2-butanone4-phosphate => 6-7-Dimethyl-8--1-D-ribityllumazine + 2 H2O + H+ + Phosphate | cytosol | 2.5.1.78 | MXAN_4762 | -
6,7-Dimethyl-8-(1-D-ribityl)lumazine:6,7-dimethyl-8-(1-D-ribityl)lumazine 2,3-butanediyltransferase [c] | 2 6-7-Dimethyl-8--1-D-ribityllumazine + H+ => 4--1-D-Ribitylamino-5-aminouracil + Riboflavin | cytosol | 2.5.1.9 | MXAN_4763 | -
ATP:riboflavin 5'-phosphotransferase | ATP + Riboflavin => ADP + FMN + H+ | cytosol | 2.7.1.26 | MXAN_5789 | -
ATP:FMN adenylyltransferase | ATP + FMN + H+ => FAD + PPi | cytosol | 2.7.7.2 | MXAN_5789 | -
GTP 7,8-8,9-dihydrolase (diphosphate-forming) [c] | GTP + 3 H2O => 2,5-Diamino-6-(5'-phosphoribosylamino)-4-pyrimidineone + Formate + 2 H+ + PPi | cytosol | 3.5.4.25 | MXAN_4213 and MXAN_3410 | -
2,5-Diamino-6-hydroxy-4-(5-phosphoribosylamino)-pyrimidine 2-aminohydrolase [c] | 2,5-Diamino-6-(5'-phosphoribosylamino)-4-pyrimidineone + H2O + H+ => 5-Amino-6--5-phosphoribosylaminouracil + NH3 | cytosol | 3.5.4.26 | MXAN_4764 | -
5-amino-6-(5-phosphoribitylamino)uracil:NADP+ 1'-oxidoreductase | 5-Amino-6--5-phosphoribosylaminouracil + H+ + NADPH => 5-Amino-6--5-phosphoribitylaminouracil + NADP | cytosol | 1.1.1.193 | MXAN_4764 | -
pyrimidine phosphatase | 5-Amino-6--5-phosphoribitylaminouracil + H2O => 4--1-D-Ribitylamino-5-aminouracil + Phosphate | cytosol | 3.1.3.-, 3.1.3.104 | - | -
2,5-diamino-6-(5-phospho-D-ribitylamino)pyrimidin-4(3H)-one:NAD+ 1'-oxidoreductase [c] | 2,5-Diamino-6-(5'-phosphoribosylamino)-4-pyrimidineone + H+ + NADH <=> 2,5-diamino-6-ribitylamino-4(3H)-pyrimidinone 5'-phosphate + NAD | cytosol | 1.1.1.302 | MXAN_4511 | -
2,5-diamino-6-ribitylamino-4(3H)-pyrimidinone 5'-phosphate deaminase | 2,5-diamino-6-ribitylamino-4(3H)-pyrimidinone 5'-phosphate + H2O + H+ => 5-Amino-6--5-phosphoribitylaminouracil + NH3 | cytosol | 3.5.4.- | MXAN_4764 | -

Genes: MXAN_3410, MXAN_4213, MXAN_5789, MXAN_4762, MXAN_4763, MXAN_4764, MXAN_4511

Subsystem: Riboflavin metabolism